Vitamin B2 metabolism in Staphylococcus aureus subsp aureus E1410
Subsystem of AGORA2 Staphylococcus aureus subsp aureus E1410, a genome-scale metabolic model of Staphylococcus aureus subsp aureus E1410, version 2.01. It holds 13 reactions and 12 genes.

- D-ribulose 5-phosphate(2-) => 3,4-dihydroxy-2-butanone 4-phosphate + Formate + H+ in the cytosol. 3,4-Dihydroxy-2-butanone-4-phosphate synthase (EC 4.1.99.12), encoded by 585153.3.2042_6.peg.
- 4-(1-D-Ribitylamino)-5-aminouracil + 3,4-dihydroxy-2-butanone 4-phosphate => 6,7-Dimethyl-8-(1-D-ribityl)lumazine + 2 H2O + phosphate in the cytosol. riboflavin synthase (EC 2.5.1.9), encoded by 585153.3.2041_8.peg.
- 2 6,7-Dimethyl-8-(1-D-ribityl)lumazine => 4-(1-D-Ribitylamino)-5-aminouracil + Riboflavin in the cytosol. riboflavin synthase (EC 2.5.1.9), encoded by 585153.3.2043_10.peg.
- ATP + Riboflavin => ADP + FMN + H+ in the cytosol. Riboflavin Kinase (EC 2.7.1.26), encoded by 585153.3.2350_19_17.peg.
- ATP + FMN + H+ => FAD + Diphosphate in the cytosol. FMN Adenylyltransferase (EC 2.7.7.2), encoded by 585153.3.2350_19_17.peg.
- 2,5-Diamino-6-(ribosylamino)-4-(3H)-pyrimidinone 5-phosphate + H2O + H+ => 5-Amino-6-(5-phosphoribosylamino)uracil + Ammonium in the cytosol. diaminohydroxyphosphoribosylaminopryrimidine deaminase (25drapp) (EC 3.5.4.26), encoded by 585153.3.2044_2_5.peg.
- 5-Amino-6-(5-phosphoribosylamino)uracil + H+ + NADPH => 5-Amino-6-(5-phosphoribitylamino)uracil + NADP+ in the cytosol. 5-amino-6-(5-phosphoribosylamino)uracil reductase (EC 1.1.1.193), encoded by 585153.3.2044_2_5.peg.
- 5-Amino-6-(5-phosphoribitylamino)uracil + H2O => 4-(1-D-Ribitylamino)-5-aminouracil + phosphate in the cytosol. pyrimidine phosphatase (EC 3.1.3.-), encoded by 585153.3.1470.peg.
- 4 Fe2+ + 4 H+ + O2 => 4 Fe3+ + 2 H2O in the cytosol. Ferroxidase (EC 1.16.3.1), encoded by SADG_RS17615.
- GTP + 3 H2O => 2,5-Diamino-6-hydroxy-4-(5-phosphoribosylamino)-pyrimidine + Formate + 2 H+ + Diphosphate in the cytosol. GTP cyclohydrolase II (EC 3.5.4.25), encoded by 585153.3.2042_6.peg.
- 2,5-Diamino-6-hydroxy-4-(5-phosphoribosylamino)-pyrimidine + H2O + H+ => 5-Amino-6-(5-phosphoribosylamino)uracil + Ammonium in the cytosol. diaminohydroxyphosphoribosylaminopyrimidine deaminase (EC 3.5.4.26), encoded by SADG_RS15595 and SADG_RS15595.
- ATP + GTP => AMP + Guanosine 3-diphosphate 5-triphosphate + H+ in the cytosol. GTP diphosphokinase (EC 2.7.6.5), encoded by SADG_RS14995 or (SADG_RS11640 or SADG_RS06175).
- H2O + NMN => phosphate + N-Ribosylnicotinamide in the cytosol. 5-Nucleotidase (dTMP) (EC 3.1.3.35, 3.1.3.5, 3.1.3.89), encoded by SADG_RS07310.